One subsystem of L_lactis_3A (DriesClose/Validation-PaRMMoSaHN), a genome-scale metabolic model of an organism or community that the file does not name: 4 reactions and 1 gene.

- S-Adenosyl-L-methionine + 2-Hexaprenyl-6-methoxy-1,4-benzoquinone => H+ + S-Adenosyl-homocysteine + 2-Hexaprenyl-3-methyl-6-methoxy-1,4-benzoquinone in the cytosol. rxn03391 (EC 2.1.1.201), encoded by EABAIN_09005. KEGG R04983; MetaNetX MNXR109269.
- S-Adenosyl-L-methionine + 2-Octaprenyl-6-methoxy-1,4-benzoquinone => H+ + S-Adenosyl-homocysteine + 2-Octaprenyl-3-methyl-6-methoxy-1,4-benzoquinone in the cytosol. rxn03397_c0 (EC 2.1.1.201), encoded by EABAIN_09005. KEGG R04990; MetaNetX MNXR105158.
- S-Adenosyl-L-methionine + 2-Octaprenyl-6-methoxy-1,4-benzoquinol => H+ + S-Adenosyl-homocysteine + 2-Octaprenyl3-methyl-6-methoxy- 1,4-benzoquinol in the cytosol. 2-Octaprenyl-6-methoxy-benzoquinol methylase (EC 2.1.1.201), encoded by EABAIN_09005.
- S-Adenosyl-L-methionine + 2-Polyprenyl-6-methoxy-1,4-benzoquinone => H+ + S-Adenosyl-homocysteine + 2-Polyprenyl-3-methyl-6-methoxy-1,4-benzoquinone in the cytosol. R08774 (EC 2.1.1.201), encoded by EABAIN_09005.

Subsystem: ubiquinol-8 biosynthesis (eukaryotic)